Methane metabolism in Peptoniphilus sp. oral taxon 375
Subsystem of 712430.0 (lanl/friendlyNets), a genome-scale metabolic model of Peptoniphilus sp. oral taxon 375. It holds 4 reactions and 3 genes.
The model file names no subsystems; reactions are grouped by the subsystem or pathway that their identifiers have in BiGG, VMH, KEGG or MetaCyc, so a group may be only a fragment of its pathway.

- Formaldehyde + GSH <-> S-(Hydroxymethyl)glutathione in the cytosol. S-(hydroxymethyl)glutathione synthase (EC 4.4.1.22), no gene assigned.
- D-fructose-6-phosphate + ATP -> D-fructose-1,6-bisphosphate + ADP + H+ in the cytosol. ATP:D-fructose-6-phosphate 1-phosphotransferase (EC 2.7.1.11), encoded by MBS4871659.1.
- H2O + D-fructose-1,6-bisphosphate -> Phosphate + D-fructose-6-phosphate in the cytosol. D-Fructose-1,6-bisphosphate 1-phosphohydrolase (EC 3.1.3.11), encoded by MBS4871347.1.
- D-fructose-1,6-bisphosphate <-> Glycerone-phosphate + Glyceraldehyde3-phosphate in the cytosol. D-fructose-1,6-bisphosphate D-glyceraldehyde-3-phosphate-lyase (glycerone-phosphate-forming) (EC 4.1.2.13), encoded by MBS4872656.1.